# Pantothenate and CoA biosynthesis - Treponema sp. OMZ 803
KEGG pathway trp00770
Organism: Treponema sp. OMZ 803 (Prokaryotes > Bacteria > Spirochaetota > Treponema)
Genes are placed on KEGG's reference pathway by orthology. The organism may not use every step.
Only part of this genome's gene assignments is listed here.
Class: Metabolism > Metabolism of cofactors and vitamins

## Reactions
Pantetheine 4'-phosphate <=> Dephospho-CoA. ATP + Pantetheine 4'-phosphate <=> Diphosphate + Dephospho-CoA (R03035, EC 2.7.7.3). Catalysed by pantetheine-phosphate adenylyltransferase: coaD (ABH09_12195).
Dephospho-CoA => CoA. ATP + Dephospho-CoA <=> ADP + CoA (R00130, EC 2.7.1.24). Catalysed by dephospho-CoA kinase: coaE (ABH09_12165).
3-Aminopropanal => beta-Alanine. 3-Aminopropanal + NAD+ + H2O <=> beta-Alanine + NADH + H+ (R00904, EC 1.2.1.3). Catalysed by aldehyde dehydrogenase (NAD+): ABH09_09970.
CoA + Apo-[acyl-carrier protein] => Acyl-carrier protein + Adenosine 3',5'-bisphosphate. CoA + Apo-[acyl-carrier protein] <=> Adenosine 3',5'-bisphosphate + Acyl-carrier protein (R01625, EC 2.7.8.7). Catalysed by holo-[acyl-carrier protein] synthase: acpS (ABH09_05970).
5,6-Dihydrouracil => 3-Ureidopropionate. 5,6-Dihydrouracil + H2O <=> 3-Ureidopropionate (R02269, EC 3.5.2.2). Catalysed by dihydropyrimidinase: hydA (ABH09_07435).
